One subsystem of iteration3_140601_iDMisotopomer_WTEColi_113C80_U13C20_01_OxicWtGlc (dmccloskey/SBaaS), a genome-scale metabolic model of Escherichia coli str. K-12 substr. MG1655: 11 reactions and 11 genes.

1. alanine racemase, EC 5.1.1.1
   L-Alanine => D-Alanine  (cytosol)
   Genes: dadX or alr

2. D-Amino acid dehydrogenase, EC 1.4.99.1
   H2O + Flavin adenine dinucleotide oxidized + D-Alanine => Ammonium + Pyruvate + Flavin adenine dinucleotide reduced  (cytosol)
   Genes: dadA

3. ALATA_L_reverse
   L-Glutamate + Pyruvate => L-Alanine + 2-Oxoglutarate  (cytosol)
   Genes: alaA or alaC

4. L-alanine transaminase, EC 2.6.1.2
   L-Alanine + 2-Oxoglutarate => L-Glutamate + Pyruvate  (cytosol)
   Genes: alaA or alaC

5. ASPTA_reverse
   L-Glutamate + Oxaloacetate => L-Aspartate + 2-Oxoglutarate  (cytosol)
   Genes: aspC

6. aspartate transaminase, EC 2.6.1.1
   L-Aspartate + 2-Oxoglutarate => L-Glutamate + Oxaloacetate  (cytosol)
   Genes: aspC

7. asparagine synthase (glutamine-hydrolysing), EC 6.3.5.4
   L-Aspartate + L-Glutamine + ATP + H2O => L-Asparagine + Diphosphate + L-Glutamate + H+ + AMP  (cytosol)
   Genes: asnB

8. L-asparaginase, EC 3.5.1.1, 3.5.1.38, 3.5.5.4
   L-Asparagine + H2O => L-Aspartate + Ammonium  (cytosol)
   Genes: ansA or iaaA

9. asparagine synthetase, EC 6.3.1.1, 6.3.5.4
   L-Aspartate + ATP + Ammonium => L-Asparagine + Diphosphate + H+ + AMP  (cytosol)
   Genes: asnA

10. L-aspartase, EC 4.3.1.1
   L-Aspartate => Ammonium + Fumarate  (cytosol)
   Genes: aspA

11. ALAR_reverse
   D-Alanine => L-Alanine  (cytosol)
   Genes: dadX or alr

Subsystem: Alanine and Aspartate Metabolism